One subsystem of NT5014 (franciscozorrilla/melanie_screen_GEMs), a genome-scale metabolic model of an organism or community that the file does not name: 66 reactions and 7 genes.
The model file names no subsystems; reactions are grouped by the subsystem or pathway that their identifiers have in BiGG, VMH, KEGG or MetaCyc, so a group may be only a fragment of its pathway.

- Acetoacetate [extracellular space] + H+ [extracellular space] <=> Acetoacetate [cytosol] + H+ [cytosol]. Acetoacetate transport via proton symport, no gene assigned.
- Acetaldehyde [extracellular space] <=> Acetaldehyde [cytosol]. Acetaldehyde reversible transport, spontaneous (no gene).
- Phosphoenolpyruvate [cytosol] + N-Acetyl-D-mannosamine [extracellular space] => N-Acetyl-D-mannosamine 6-phosphate [cytosol] + Pyruvate [cytosol]. N-acetyl-D-mannosamine transport via PTS, no gene assigned.
- Acetate [extracellular space] + H+ [extracellular space] <=> Acetate [cytosol] + H+ [cytosol]. Acetate reversible transport via proton symport, no gene assigned.
- L-Alanine [extracellular space] + Sodium [extracellular space] => L-Alanine [cytosol] + Sodium [cytosol]. Alanine-Sodium symporter, no gene assigned.
- D Arabinose [extracellular space] <=> D Arabinose [cytosol]. D arabinose reversible transport, no gene assigned.
- Butyrate (n-C4:0) [extracellular space] + H+ [extracellular space] <=> Butyrate (n-C4:0) [cytosol] + H+ [cytosol]. Butyrate transport via proton symport, reversible, no gene assigned.
- Benzoate [extracellular space] <=> Benzoate [cytosol]. Benzoate transport (diffusion), spontaneous (no gene).
- CO2 [extracellular space] <=> CO2 [cytosol]. CO2 transporter via diffusion, spontaneous (no gene).
- Deoxyadenosine [extracellular space] + H+ [extracellular space] => Deoxyadenosine [cytosol] + H+ [cytosol]. Deoxyadenosine transport in via proton symport, encoded by NZ_DS499580_1_346.
- Deoxycytidine [extracellular space] + H+ [extracellular space] => Deoxycytidine [cytosol] + H+ [cytosol]. Deoxycytidine transport in via proton symport, encoded by NZ_DS499580_1_346.
- Deoxyguanosine [extracellular space] + H+ [extracellular space] => Deoxyguanosine [cytosol] + H+ [cytosol]. Deoxyguanosine transport in via proton symport, encoded by NZ_DS499580_1_346.
- Deoxyinosine [extracellular space] + H+ [extracellular space] => Deoxyinosine [cytosol] + H+ [cytosol]. Deoxyinosine transport in via proton symport, encoded by NZ_DS499580_1_346.
- ATP [cytosol] + H2O [cytosol] + Deoxyribose [extracellular space] => ADP [cytosol] + H+ [cytosol] + Phosphate [cytosol] + Deoxyribose [cytosol]. Deoxyribose transport via ABC system, no gene assigned.
- Deoxyuridine [extracellular space] + H+ [extracellular space] => Deoxyuridine [cytosol] + H+ [cytosol]. Deoxyuridine transport in via proton symport, encoded by NZ_DS499580_1_346.
- Ethanolamine [extracellular space] <=> Ethanolamine [cytosol]. Ethanolamine transport via diffusion  extracellular, no gene assigned.
- Ethanol [extracellular space] <=> Ethanol [cytosol]. Ethanol reversible transport, no gene assigned.
- Ethanol [extracellular space] + H+ [extracellular space] => Ethanol [cytosol] + H+ [cytosol]. Ethanol reversible transport via proton symport, no gene assigned.
- D-Glucosamine 6-phosphate [extracellular space] <=> D-Glucosamine 6-phosphate [cytosol]. D glucosamine 6 phosphate reversible uniport, no gene assigned.
- D-Glucose [extracellular space] + H+ [extracellular space] => D-Glucose [cytosol] + H+ [cytosol]. D-glucose transport in via proton symport, encoded by NZ_DS499577_1_169.
- D-Glyceraldehyde [extracellular space] <=> D-Glyceraldehyde [cytosol]. Glyceraldehyde facilitated diffusion, no gene assigned.
- Glycolate [extracellular space] + H+ [extracellular space] <=> Glycolate [cytosol] + H+ [cytosol]. Glycolate transport via proton symport, reversible, no gene assigned.
- Glycerol [cytosol] <=> Glycerol [extracellular space]. Glycerol transport via channel, no gene assigned.
- Guanosine [extracellular space] + H+ [extracellular space] => Guanosine [cytosol] + H+ [cytosol]. Guanosine transport in via proton symport, encoded by NZ_DS499580_1_346.
- Reduced glutathione [extracellular space] => Reduced glutathione [cytosol]. Glutathione transport, no gene assigned.
- Guanine [extracellular space] <=> Guanine [cytosol]. Guanine transport, no gene assigned.
- Guanine [extracellular space] + H+ [extracellular space] => Guanine [cytosol] + H+ [cytosol]. Guanine reversible transport via proton symport, no gene assigned.
- H2O [extracellular space] <=> H2O [cytosol]. H2O transport via diffusion, spontaneous (no gene).
- Hydrogen sulfide [extracellular space] <=> Hydrogen sulfide [cytosol]. H2St, spontaneous (no gene).
- Sodium [extracellular space] + Bicarbonate [extracellular space] <=> Bicarbonate [cytosol] + Sodium [cytosol]. HCO3 NAt, no gene assigned.
- Hypoxanthine [extracellular space] <=> Hypoxanthine [cytosol]. Hypoxanthine transport, no gene assigned.
- H+ [extracellular space] + Indole [extracellular space] <=> H+ [cytosol] + Indole [cytosol]. Indole transport via proton symport, reversible, no gene assigned.
- H+ [extracellular space] + Potassium [extracellular space] => H+ [cytosol] + Potassium [cytosol]. Potassium reversible transport  via proton symport, encoded by NZ_DS499579_1_311.
- H+ [extracellular space] + Lactose [extracellular space] <=> H+ [cytosol] + Lactose [cytosol]. Lactose transport via proton symport, no gene assigned.
- H+ [extracellular space] + L-Lactate [extracellular space] <=> H+ [cytosol] + L-Lactate [cytosol]. L lactate reversible transport via proton symport, no gene assigned.
- H+ [extracellular space] + L-Lysine [extracellular space] => H+ [cytosol] + L-Lysine [cytosol]. L lysine reversible transport via proton symport, no gene assigned.
- L-Lysine [extracellular space] <=> L-Lysine [cytosol]. LYStiDF, no gene assigned.
- ATP [cytosol] + H2O [cytosol] + Maltopentaose [extracellular space] => ADP [cytosol] + H+ [cytosol] + Maltopentaose [cytosol] + Phosphate [cytosol]. Maltopentaose transport via ABC system, encoded by NZ_DS499579_1_335.
- ATP [cytosol] + H2O [cytosol] + Maltotetraose [extracellular space] => ADP [cytosol] + H+ [cytosol] + Maltotetraose [cytosol] + Phosphate [cytosol]. Maltotetraose transport via ABC system (EC 3.6.3), encoded by NZ_DS499579_1_335.
- 2 Phosphate [cytosol] + D-Mannose 6-phosphate [extracellular space] => D-Mannose 6-phosphate [cytosol] + 2 Phosphate [extracellular space]. Mannose-6-phosphate transport via phosphate antiport, no gene assigned.
- H+ [extracellular space] + Melibiose [extracellular space] => H+ [cytosol] + Melibiose [cytosol]. Melibiose transport in via symport, no gene assigned.
- Methanol [extracellular space] <=> Methanol [cytosol]. Methanol diffusion, no gene assigned.
- Nicotinate [extracellular space] => Nicotinate [cytosol]. Nicotinic acid transport, no gene assigned.
- Sodium [cytosol] + H+ [extracellular space] => H+ [cytosol] + Sodium [extracellular space]. Sodium proton antiporter  HNA is 11, encoded by NZ_DS499579_1_10 or NZ_DS499581_1_28.
- Ammonium [extracellular space] <=> Ammonium [cytosol]. Ammonia reversible transport, spontaneous (no gene).
- H2O [cytosol] + NMN [extracellular space] => H+ [cytosol] + Nicotinamide [cytosol] + Alpha-D-Ribose 5-phosphate [cytosol]. NMN transport via NMN glycohydrolase (EC 3.2.2.14), no gene assigned.
- Nitric oxide [extracellular space] <=> Nitric oxide [cytosol]. NO transport (diffusion), no gene assigned.
- O2 [extracellular space] <=> O2 [cytosol]. O2 transport  diffusion, spontaneous (no gene).
- H+ [extracellular space] + Phosphate [extracellular space] <=> H+ [cytosol] + Phosphate [cytosol]. Phosphate reversible transport via symport, no gene assigned.
- H+ [extracellular space] + (R)-Pantothenate [extracellular space] <=> H+ [cytosol] + (R)-Pantothenate [cytosol]. Pantothenate reversible transport via proton symport, no gene assigned.
- Sodium [extracellular space] + (R)-Pantothenate [extracellular space] <=> Sodium [cytosol] + (R)-Pantothenate [cytosol]. Pantothenate sodium symporter, no gene assigned.
- Sodium [extracellular space] + L-Proline [extracellular space] => Sodium [cytosol] + L-Proline [cytosol]. Na+/Proline-L symporter, no gene assigned.
- Sodium [extracellular space] + L-Serine [extracellular space] => Sodium [cytosol] + L-Serine [cytosol]. L-serine via sodium symport, no gene assigned.
- 2 Sodium [extracellular space] + Sulfate [extracellular space] => 2 Sodium [cytosol] + Sulfate [cytosol]. SO4t4 2, no gene assigned.
- Spermidine [cytosol] + H+ [extracellular space] => H+ [cytosol] + Spermidine [extracellular space]. Spermidine transport out via proton antiport, encoded by NZ_DS499577_1_27.
- Sodium [extracellular space] + Thymidine [extracellular space] => Sodium [cytosol] + Thymidine [cytosol]. Thymidine transport in via sodium symport, no gene assigned.
- H+ [extracellular space] + Thiamin [extracellular space] => H+ [cytosol] + Thiamin [cytosol]. Thiamine transport in via proton symport, no gene assigned.
- Sodium [extracellular space] + L-Threonine [extracellular space] => Sodium [cytosol] + L-Threonine [cytosol]. L-threonine  via sodium symport, no gene assigned.
- Urea [extracellular space] <=> Urea [cytosol]. Urea transport via facilitate diffusion, no gene assigned.
- H+ [extracellular space] + Uridine [extracellular space] => H+ [cytosol] + Uridine [cytosol]. Uridine transport in via proton symport, encoded by NZ_DS499580_1_346.
- Sodium [extracellular space] + Uridine [extracellular space] => Sodium [cytosol] + Uridine [cytosol]. Uridine transport in via sodium symport, no gene assigned.
- Xanthine [extracellular space] <=> Xanthine [cytosol]. Xanthine reversible transport, no gene assigned.
- H+ [extracellular space] + Xanthosine [extracellular space] <=> H+ [cytosol] + Xanthosine [cytosol]. Xanthosine transport in via proton symport, encoded by NZ_DS499580_1_346.
- Succinate [cytosol] + Citrate [extracellular space] => Citrate [cytosol] + Succinate [extracellular space]. Citrate transport via succinate antiport, no gene assigned.
- H+ [extracellular space] + Succinate [extracellular space] <=> H+ [cytosol] + Succinate [cytosol]. Succinate transport via proton symport, no gene assigned.
- Succinate [cytosol] + H+ [extracellular space] => H+ [cytosol] + Succinate [extracellular space]. Succinate transport out via proton antiport, no gene assigned.

Genes: NZ_DS499580_1_346, NZ_DS499577_1_169, NZ_DS499579_1_311, NZ_DS499579_1_335, NZ_DS499579_1_10, NZ_DS499581_1_28, NZ_DS499577_1_27

Subsystem: Transport, extracellular